Fructose and mannose metabolism in Bacteroides graminisolvens DSM 19988
Subsystem of AGORA 1.03 Bacteroides graminisolvens DSM 19988, a genome-scale metabolic model of Bacteroides graminisolvens DSM 19988. It holds 11 reactions and 11 genes.

1. D-Fructose 1-Phosphate D-Glyceraldehyde-3-Phosphate-Lyase, EC 4.1.2.13
   D-Fructose 1-phosphate <-> Dihydroxyacetone phosphate + D-Glyceraldehyde  (cytosol)
   Genes: g.207058.CDS.3138

2. Rhamnulose-1-phosphate aldolase, EC 4.1.2.19
   L-Rhamnulose 1-phosphate <-> Dihydroxyacetone phosphate + (S)-lactaldehyde  (cytosol)
   Genes: g.207058.CDS.1

3. GDP-L-Fucose Synthase, EC 1.1.1.271
   GDP-4-dehydro-6-deoxy-alpha-D-mannose(2-) + proton + Nicotinamide adenine dinucleotide phosphate - reduced -> GDP-L-fucose(2-) + Nicotinamide adenine dinucleotide phosphate  (cytosol)
   Genes: g.207058.CDS.1402

4. Hexokinase (D-Mannose:ATP), EC 2.7.1.1, 2.7.1.7
   ATP + D-Mannose -> ADP + proton + D-Mannose 6-phosphate  (cytosol)

5. Mannose-6-Phosphate Isomerase, EC 5.3.1.8
   D-Mannose 6-phosphate <-> D-Fructose 6-phosphate  (cytosol)
   Genes: g.207058.CDS.2062

6. Phosphomannomutase, EC 5.4.2.8
   D-Mannose 1-phosphate <-> D-Mannose 6-phosphate  (cytosol)
   Genes: g.207058.CDS.1967

7. Mannose-1-Phosphate Guanylyltransferase (GDP), EC 2.7.7.22
   GDP + proton + D-Mannose 1-phosphate -> GDP-alpha-D-mannose(2-) + hydrogenphosphate  (cytosol)
   Genes: g.207058.CDS.2185 or g.207058.CDS.2185

8. L-rhamnose isomerase, EC 5.3.1.14
   L-Rhamnose <-> L-Rhamnulose  (cytosol)
   Genes: g.207058.CDS.513 or g.207058.CDS.513

9. rhamnulokinase, EC 2.7.1.5
   ATP + L-Rhamnulose -> ADP + proton + L-Rhamnulose 1-phosphate  (cytosol)
   Genes: g.207058.CDS.399

10. xylose isomerase, EC 5.3.1.5
   D-glucose <-> D-Fructose  (cytosol)
   Genes: g.207058.CDS.1483 or g.207058.CDS.1992

11. Hexokinase (D-Fructose:ATP), EC 2.7.1.1, 2.7.1.4
   ATP + D-Fructose -> ADP + D-Fructose 6-phosphate + proton  (cytosol)
   Genes: g.207058.CDS.543